# Mannose type O-glycan biosynthesis - Corynebacterium ulcerans 0102
KEGG pathway cue00515
Organism: Corynebacterium ulcerans 0102 (Prokaryotes > Bacteria > Actinomycetota > Corynebacterium)
Derived from the reference map by orthology, which does not show that the pathway is active here.
Class: Metabolism > Glycan biosynthesis and metabolism

Reactions
Dolichyl phosphate D-mannose + [Protein]-L-serine => (Man)1 (Ser/Thr)1. Dolichyl phosphate D-mannose + [Protein]-L-serine <=> Dolichyl phosphate + G13027 (R07620, EC 2.4.1.109). Catalysed by dolichyl-phosphate-mannose-protein mannosyltransferase: CULC0102_0828.
